Galactose metabolism in an organism or community that the file does not name
Subsystem of Pseudomonas_SEED_model (davidarturolr/BCOM4102), a genome-scale metabolic model of an organism or community that the file does not name. It holds 3 reactions and 8 genes.
The model file names no subsystems; reactions are grouped by the subsystem or pathway that their identifiers have in BiGG, VMH, KEGG or MetaCyc, so a group may be only a fragment of its pathway.

- ATP + D-Tagatose 6-phosphate ⇌ ADP + H+ + D-Tagatose 1,6-biphosphate in the cytosol_0. ATP:D-tagatose-6-phosphate 1-phosphotransferase (EC 2.7.1.11, 2.7.1.144, 2.7.1.56), encoded by unknown gene and fig|6666666.757260.peg.128.
- UDP-glucose ⇌ UDP-galactose in the cytosol_0. UDPglucose 4-epimerase (EC 5.1.3.2), encoded by fig|6666666.757260.peg.4848 or fig|6666666.757260.peg.4004 or fig|6666666.757260.peg.4736 or fig|6666666.757260.peg.1244 or fig|6666666.757260.peg.2298 or fig|6666666.757260.peg.3730.
- 2-Dehydro-3-deoxy-D-galactonate 6-phosphate ⇌ Pyruvate + Glyceraldehyde3-phosphate in the cytosol_0. 2 dehydro 3 deoxy D galactonate 6 phosphate D glyceraldehyde 3 phosphate lyase pyruvate forming (EC 4.1.2.21, 4.1.2.55), encoded by fig|6666666.757260.peg.4968.